Reactions with no subsystem in Limosilactobacillus fermentum (part 1 of 2)
Subsystem of Lactobacillus fermentum strain BFE 6620 (Tjmoutinho/Lactobacillus), a genome-scale metabolic model of Limosilactobacillus fermentum. It holds 284 reactions and 211 genes.

reaction | equation | compartment | EC | gene rule | PMID
N-Acyl-L-aspartate amidohydrolase | H2O + N-Acyl-L-aspartate <-> L-Aspartate + Carboxylic acid | cytosol | 3.5.1.15 | 1613_._137_._peg_._884 | -
aminopeptidase | H2O + gly-asp-L <-> Glycine + L-Aspartate | cytosol | 3.4.13.18 | 1613_._137_._peg_._2050 or 1613_._137_._peg_._1019 | -
Gly-Phe aminopeptidase | H2O + Gly-Phe <-> Glycine + L-Phenylalanine | cytosol | 3.4.11.2 | 1613_._137_._peg_._2050 or 1613_._137_._peg_._1019 | -
aminopeptidase | H2O + L-alanylglycine <-> Glycine + L-Alanine | cytosol | 3.4.13.18 | 1613_._137_._peg_._2050 or 1613_._137_._peg_._1019 | -
Gly-Try aminopeptidase | H2O + Gly-Tyr <-> Glycine + L-Tyrosine | cytosol | 3.4.11.2 | 1613_._137_._peg_._2050 or 1613_._137_._peg_._1019 | -
aminopeptidase | H2O + Gly-Gln <-> Glycine + L-Glutamine | cytosol | 3.4.13.18 | 1613_._137_._peg_._2050 or 1613_._137_._peg_._1019 | -
Gly-Cys aminopeptidase | H2O + Gly-Cys <-> Glycine + L-Cysteine | cytosol | 3.4.11.2 | 1613_._137_._peg_._2050 or 1613_._137_._peg_._1019 | -
methionyl aminopeptidase | H2O + gly-glu-L <-> L-Glutamate + Glycine | cytosol | - | 1613_._137_._peg_._2050 or 1613_._137_._peg_._1019 | -
10-Formyltetrahydrofolate:L-glutamate ligase (ADP-forming) | ATP + L-Glutamate + 10-Formyltetrahydrofolate -> ADP + Phosphate + H+ + 10-Formyl-THF-L-glutamate | cytosol | 6.3.2.12, 6.3.2.17 | (1613_._137_._peg_._1700 or 1613_._137_._peg_._1801) and (1613_._137_._peg_._1700 or 1613_._137_._peg_._1801) | -
methionyl aminopeptidase | H2O + ala-L-glu-L <-> L-Glutamate + L-Alanine | cytosol | - | 1613_._137_._peg_._2050 or 1613_._137_._peg_._1019 | -
4-Hydroxy-L-glutamate:2-oxoglutarate aminotransferase | 2-Oxoglutarate + 4-Hydroxy-L-glutamate <-> L-Glutamate + 4-Hydroxy-2-oxoglutarate | cytosol | 2.6.1.23 | 1613_._137_._peg_._1041 or 1613_._137_._peg_._145 or 1613_._137_._peg_._449 or 1613_._137_._peg_._957 | -
ATP:L-glutamate 1-phosphotransferase | ATP + L-Glutamate + H+ <-> ADP + L-Glutamyl 1-phosphate | cytosol | 2.7.2.13 | 1613_._137_._peg_._292 | -
GramPositiveBiomass auto biomass | 41.2914 ATP + 0.00793966 NAD + 0.00793966 NADP + 0.00793966 CoA + 0.00793966 FAD + 0.00793966 Pyridoxal phosphate + 0.00793966 S-Adenosyl-L-methionine + 0.261005 L-Glutamate + 0.00793966 Heme + 0.00793966 Mn2+ + 0.409331 Glycine + 0.00793966 Zn2+ + 0.267561 L-Alanine + 0.0424026 GTP + 0.323695 L-Lysine + 0.148326 L-Aspartate + 0.00793966 GSH + 0.00793966 Sulfate + 0.193398 L-Arginine + 0.0261242 CTP + 0.261005 L-Glutamine + 0.216753 L-Serine + 0.00793966 TPP + 0.00793966 Cu2+ + 0.113498 L-Methionine + 0.0282247 UTP + 0.00793966 Ca2+ + 0.0544956 L-Tryptophan + 0.176189 L-Phenylalanine + 41.257 H+ + 0.11104 L-Tyrosine + 0.056954 L-Cysteine + 0.00793966 Tetrahydrofolate + 0.00793966 Cl- + 0.34746 L-Leucine + 0.0128694 dATP + 0.00793966 Putrescine + 0.0819482 L-Histidine + 0.161028 L-Proline + 0.148326 L-Asparagine + 0.00793966 Co2+ + 0.307716 L-Valine + 0.186842 L-Threonine + 0.00793966 Calomide + 0.00793966 10-Formyltetrahydrofolate + 0.00793966 K+ + 0.00793966 Riboflavin + 0.0140034 dGTP + 0.00793966 Mg + 0.00793966 Spermidine + 0.270429 L-Isoleucine + 0.00793966 5-Methyltetrahydrofolate + 0.0140034 dCTP + 0.0128694 TTP + 0.00793966 Siroheme + 0.00180606 Bactoprenyl diphosphate + 0.00793966 Fe2+ + 0.00793966 fe3 + 0.00180606 tcam + 0.00793966 ACP + 0.00793966 2-Demethylmenaquinone 8 + 0.00793966 Menaquinone 8 + 0.00858713 phosphatidylethanolamine dioctadecanoyl + 0.00858713 Phosphatidylglycerol dioctadecanoyl + 0.00793966 Ubiquinone-8 + 0.00180606 Peptidoglycan polymer (n subunits) + 0.00180606 glycerol teichoic acid (n=45), linked, unsubstituted + 0.00180606 glycerol teichoic acid (n=45), linked, D-ala substituted + 0.00180606 glycerol teichoic acid (n=45), linked, glucose substituted + 0.00858713 Diisoheptadecanoylphosphatidylethanolamine + 0.00858713 Dianteisoheptadecanoylphosphatidylethanolamine + 0.00858713 Diisoheptadecanoylphosphatidylglycerol + 0.00858713 Dianteisoheptadecanoylphosphatidylglycerol + 0.00180606 Stearoyllipoteichoic acid (n=24), linked, unsubstituted + 0.00180606 Isoheptadecanoyllipoteichoic acid (n=24), linked, unsubstituted + 0.00180606 Anteisoheptadecanoyllipoteichoic acid (n=24), linked, unsubstituted + 0.00180606 Stearoyllipoteichoic acid (n=24), linked, glucose substituted + 0.00180606 Isoheptadecanoyllipoteichoic acid (n=24), linked, glucose substituted + 0.00180606 Anteisoheptadecanoyllipoteichoic acid (n=24), linked, glucose substituted + 0.00180606 Stearoyllipoteichoic acid (n=24), linked, N-acetyl-D-glucosamine + 0.00180606 Isoheptadecanoyllipoteichoic acid (n=24), linked, N-acetyl-D-glucosamine + 0.00180606 Anteisoheptadecanoyllipoteichoic acid (n=24), linked, N-acetyl-D-glucosamine + 0.00180606 Stearoyllipoteichoic acid (n=24), linked, D-alanine substituted + 0.00180606 Isoheptadecanoyllipoteichoic acid (n=24), linked, D-alanine substituted + 0.00180606 Anteisoheptadecanoyllipoteichoic acid (n=24), linked, D-alanine substituted + 0.00858713 Stearoylcardiolipin (B. subtilis) + 0.00858713 Isoheptadecanoylcardiolipin (B. subtilis) + 0.00858713 Anteisoheptadecanoylcardiolipin (B. subtilis) + Protein biosynthesis + DNA replication + RNA transcription -> 45.354 H2O + 41.257 ADP + 41.2491 Phosphate + 0.184892 PPi + 0.00793966 Dimethylbenzimidazole + 0.00793966 Cobinamide + Biomass + 0.00793966 apo-ACP + 0.00722423 Peptidoglycan polymer (n-1 subunits) | cytosol | - | - | -
Peptidoglycan subunit synthesis | Undecaprenyl-diphospho-N-acetylmuramoyl--N-acetylglucosamine-L-ala-D-glu-meso-2-6-diaminopimeloyl-D-ala-D-ala + Peptidoglycan polymer (n-1 subunits) <-> Bactoprenyl diphosphate + Peptidoglycan polymer (n subunits) | cytosol | - | 1613_._137_._peg_._1694 or 1613_._137_._peg_._641 | -
Teichoic acid (unsubstituted) export | Prenol-45n teichoic acid + Peptidoglycan polymer (n-1 subunits) -> H+ + Undecaprenylphosphate + glycerol teichoic acid (n=45), linked, unsubstituted | cytosol | 3.6.3.40 | - | -
Teichoic acid (glucose substituted) export | Prenol-45n teichoic acid-glucose substituted + Peptidoglycan polymer (n-1 subunits) -> H+ + Undecaprenylphosphate + glycerol teichoic acid (n=45), linked, glucose substituted | cytosol | 3.6.3.40 | - | -
Teichoic acid (D-alanine substituted) export | Prenol-45n teichoic acid-alanine substituted + Peptidoglycan polymer (n-1 subunits) -> H+ + Undecaprenylphosphate + glycerol teichoic acid (n=45), linked, D-ala substituted | cytosol | 3.6.3.40 | - | -
methionyl aminopeptidase | H2O + ala-L-Thr-L <-> L-Alanine + L-Threonine | cytosol | - | 1613_._137_._peg_._2050 or 1613_._137_._peg_._1019 | -
aminopeptidase | H2O + Ala-Gln <-> L-Alanine + L-Glutamine | cytosol | 3.4.13.18 | 1613_._137_._peg_._2050 or 1613_._137_._peg_._1019 | -
aminopeptidase | H2O + ala-L-asp-L <-> L-Alanine + L-Aspartate | cytosol | 3.4.13.18 | 1613_._137_._peg_._2050 or 1613_._137_._peg_._1019 | -
aminopeptidase | H2O + Ala-His <-> L-Alanine + L-Histidine | cytosol | 3.4.13.18 | 1613_._137_._peg_._2050 or 1613_._137_._peg_._1019 | -
methionyl aminopeptidase | H2O + H+ + met-L-ala-L <-> L-Alanine + L-Methionine | cytosol | - | 1613_._137_._peg_._2050 or 1613_._137_._peg_._1019 | -
aminopeptidase | H2O + Gly-Met <-> Glycine + L-Methionine | cytosol | 3.4.13.18 | 1613_._137_._peg_._2050 or 1613_._137_._peg_._1019 | -
Gly-Leu aminopeptidase | H2O + Gly-Leu <-> Glycine + L-Leucine | cytosol | 3.4.11.2 | 1613_._137_._peg_._2050 or 1613_._137_._peg_._1019 | -
Glycodeoxycholate amidohydrolase | H2O + Glycodeoxycholate <-> Glycine + Deoxycholate | cytosol | 3.5.1.24 | 1613_._137_._peg_._1171 or 1613_._137_._peg_._1790 | -
methionyl aminopeptidase | H2O + gly-asn-L <-> Glycine + L-Asparagine | cytosol | - | 1613_._137_._peg_._2050 or 1613_._137_._peg_._1019 | -
Taurodeoxycholate amidohydrolase | H2O + Taurodeoxycholate <-> Taurine + Deoxycholate | cytosol | 3.5.1.24 | 1613_._137_._peg_._1171 or 1613_._137_._peg_._1790 | -
L-Histidinol:NAD+ oxidoreductase | H2O + 2 NAD + L-Histidinol <-> 2 NADH + 3 H+ + L-Histidine | cytosol | 1.1.1.23 | 1613_._137_._peg_._796 | -
thiazole phosphate synthesis | ATP + L-Tyrosine + L-Cysteine + 1-deoxy-D-xylulose5-phosphate -> H2O + CO2 + PPi + AMP + L-Alanine + 2 H+ + 4-Methyl-5--2-phosphoethyl-thiazole + 4-Hydroxy-benzylalcohol | cytosol | - | 1613_._137_._peg_._1761 | -
O-Succinyl-L-homoserine succinate-lyase (adding cysteine) | Succinate + H+ + Cystathionine <-> L-Cysteine + O-Succinyl-L-homoserine | cytosol | 2.5.1.48 | 1613_._137_._peg_._1322 | -
O-Acylcarnitine acylhydrolase | H2O + O-Acylcarnitine <-> Carboxylic acid + H+ + Carnitine | cytosol | 3.1.1.28 | 1613_._137_._peg_._1561 or 1613_._137_._peg_._80 | -
Acyl-CoA hydrolase | H2O + Acyl-CoA <-> CoA + Carboxylic acid + 2 H+ | cytosol | 3.1.2.18, 3.1.2.19, 3.1.2.20 | 1613_._137_._peg_._1901 | -
rxn07056 | H2O + Amide <-> NH3 + Carboxylic acid | cytosol | 3.5.1.1, 3.5.1.12, 3.5.1.19 | 1613_._137_._peg_._468 | -
palmitoyl-lipoteichoic acid synthesis (n=24), linked, glucose substituted | 24 UDP-glucose + Palmitoyllipoteichoic acid (n=24), linked, unsubstituted <-> 24 UDP + Palmitoyllipoteichoic acid (n=24), linked, glucose substituted | cytosol | 2.4.1.52 | 1613_._137_._peg_._1971 or 1613_._137_._peg_._1972 | -
[Acyl-carrier-protein] acetyltransferase | CoA + Myristoyl-ACP <-> Myristoyl-CoA + ACP | cytosol | - | 1613_._137_._peg_._136 | -
stearyl-ACP:[acyl-carrier-protein] transferase | CoA + H+ + Octodecanoyl-ACP <-> strcoa + ACP | cytosol | 2.3.1.3 | 1613_._137_._peg_._136 | -
13-methyl-tetra-decanoyl-ACP:[acyl-carrier-protein] transferase | CoA + 2 H+ + 13-methyl-tetra-decanoyl-ACP <-> fa3coa + ACP | cytosol | 2.3.1.0 | 1613_._137_._peg_._136 | -
2-methylbutanoyl-CoA:[acyl-carrier-protein] transferase | 2-Methylbutyryl-CoA + ACP <-> CoA + H+ + 2-methylbutyryl-ACP | cytosol | 2.3.1.0 | 1613_._137_._peg_._136 | -
4-methyl-3-oxo-hexanoyl-ACP:malonyl-[acyl-carrier-protein] C-acyltransferase (decarboxylating) | Malonyl-acyl-carrierprotein- + 2-methylbutyryl-ACP -> CO2 + ACP + 4-methyl-3-oxo-hexanoyl-ACP | cytosol | 2.3.1.0 | 1613_._137_._peg_._134 and 1613_._137_._peg_._138 | -
2-methylpropionyl-CoA:[acyl-carrier-protein] transferase | Isobutyryl-CoA + ACP <-> CoA + H+ + isobutyryl-ACP | cytosol | 2.3.1.0 | 1613_._137_._peg_._136 | -
2-methylpropionyl-ACP:malonyl-[acyl-carrier-protein] C-acyltransferase (decarboxylating) | Malonyl-acyl-carrierprotein- + isobutyryl-ACP -> CO2 + ACP + 4-methyl-3-oxo-pentanoyl-ACP | cytosol | 2.3.1.0 | 1613_._137_._peg_._134 and 1613_._137_._peg_._138 | -
14-methyl-hexa-decanoyl-ACP:[acyl-carrier-protein] transferase | CoA + 2 H+ + 14-methyl-hexa-decanoyl-ACP <-> fa12coa + ACP | cytosol | 2.3.1.0 | 1613_._137_._peg_._136 | -
anteisoheptadecanoyl-glycerol-3-phosphate O-acyltransferase | Glycerol-3-phosphate + fa12coa -> CoA + 1-anteisoheptadecanoyl-sn-glycerol 3-phosphate | cytosol | 2.3.1.15 | - | -
anteisoheptadecanoyl-1-acylglycerol-3-phosphate O-acyltransferase | fa12coa + 1-anteisoheptadecanoyl-sn-glycerol 3-phosphate -> CoA + H+ + 1,2-dianteisoheptadecanoyl-sn-glycerol 3-phosphate | cytosol | 2.3.1.51 | - | -
anteisoheptadecanoyl-Diacylglycerol kinase | ATP + 1,2-Dianteisoheptadecanoyl-sn-glycerol <-> ADP + 1,2-dianteisoheptadecanoyl-sn-glycerol 3-phosphate | cytosol | 2.7.1.107 | 1613_._137_._peg_._500 | -
anteisoheptadecanoyl-phosphatidate cytidylyltransferase | CTP + 1,2-dianteisoheptadecanoyl-sn-glycerol 3-phosphate <-> PPi + H+ + CDP-1,2-dianteisoheptadecanoylglycerol | cytosol | 2.7.7.41 | 1613_._137_._peg_._428 | -
anteisoheptadecanoyl-CDPdiacylglycerol:sn-glycerol-3-phosphate 3-phosphatidyltransferase | Glycerol-3-phosphate + CDP-1,2-dianteisoheptadecanoylglycerol <-> CMP + Dianteisoheptadecanoylphosphatidylglycerophosphate | cytosol | 2.7.8.5 | 1613_._137_._peg_._1812 | -
anteisoheptadecanoyl-Phosphatidylglycerophosphate phosphohydrolase | H2O + Dianteisoheptadecanoylphosphatidylglycerophosphate -> Phosphate + H+ + Dianteisoheptadecanoylphosphatidylglycerol | cytosol | 3.1.3.27 | - | -
anteisoheptadecanoyl-cardiolipin synthase | 2 Dianteisoheptadecanoylphosphatidylglycerol -> Glycerol + Anteisoheptadecanoylcardiolipin (B. subtilis) | cytosol | - | - | -
Glycerophosphodiester phosphodiesterase (Glycerophosphoglycerol) | H2O + Glycerophosphoglycerol <-> H+ + Glycerol-3-phosphate + Glycerol | cytosol | 3.1.4.46 | 1613_._137_._peg_._1486 or 1613_._137_._peg_._917 | -
isopentadecanoyl-CDPdiacylglycerol:sn-glycerol-3-phosphate 3-phosphatidyltransferase | Glycerol-3-phosphate + CDP-1,2-diisopentadecanoylglycerol <-> CMP + Diisopentadecanoylphosphatidylglycerophosphate | cytosol | 2.7.8.5 | 1613_._137_._peg_._1812 | -
anteisopentadecanoyl-CDPdiacylglycerol:sn-glycerol-3-phosphate 3-phosphatidyltransferase | Glycerol-3-phosphate + CDP-1,2-dianteisopentadecanoylglycerol <-> CMP + Dianteisopentadecanoylphosphatidylglycerophosphate | cytosol | 2.7.8.5 | 1613_._137_._peg_._1812 | -
Phosphatidylglycerol synthase (n-C16:0) | Glycerol-3-phosphate + CDP-1,2-dihexadecanoylglycerol <-> CMP + Phosphatidylglycerophosphate dihexadecanoyl | cytosol | 2.7.8.5 | 1613_._137_._peg_._1812 | -
Phosphatidylglycerol synthase (n-C18:1) | Glycerol-3-phosphate + CDP-1,2-dioctadec-11-enoylglycerol <-> CMP + Phosphatidylglycerophosphate dioctadec-11-enoyl | cytosol | 2.7.8.5 | 1613_._137_._peg_._1812 | -
isohexadecanoyl-CDPdiacylglycerol:sn-glycerol-3-phosphate 3-phosphatidyltransferase | Glycerol-3-phosphate + CDP-1,2-diisohexadecanoylglycerol <-> CMP + Diisohexadecanoylphosphatidylglycerophosphate | cytosol | 2.7.8.5 | 1613_._137_._peg_._1812 | -
Phosphatidylglycerol synthase (n-C18:0) | Glycerol-3-phosphate + CDP-1,2-dioctadecanoylglycerol <-> CMP + Phosphatidylglycerophosphate dioctadecanoyl | cytosol | 2.7.8.5 | 1613_._137_._peg_._1812 | -
Phosphatidylglycerol synthase (n-C14:1) | Glycerol-3-phosphate + CDP-1,2-ditetradec-7-enoylglycerol <-> CMP + Phosphatidylglycerophosphate ditetradec-7-enoyl | cytosol | 2.7.8.5 | 1613_._137_._peg_._1812 | -
Phosphatidylglycerol synthase (n-C14:0) | Glycerol-3-phosphate + CDP-1,2-ditetradecanoylglycerol <-> CMP + Phosphatidylglycerophosphate ditetradecanoyl | cytosol | 2.7.8.5 | 1613_._137_._peg_._1812 | -
isoheptadecanoyl-CDPdiacylglycerol:sn-glycerol-3-phosphate 3-phosphatidyltransferase | Glycerol-3-phosphate + CDP-1,2-diisoheptadecanoylglycerol <-> CMP + Diisoheptadecanoylphosphatidylglycerophosphate | cytosol | 2.7.8.5 | 1613_._137_._peg_._1812 | -
isoheptadecanoyl-Phosphatidylglycerophosphate phosphohydrolase | H2O + Diisoheptadecanoylphosphatidylglycerophosphate -> Phosphate + H+ + Diisoheptadecanoylphosphatidylglycerol | cytosol | 3.1.3.27 | - | -
isoheptadecanoyl-cardiolipin synthase | 2 Diisoheptadecanoylphosphatidylglycerol -> Glycerol + Isoheptadecanoylcardiolipin (B. subtilis) | cytosol | - | - | -
isotetradecanoyl-CDPdiacylglycerol:sn-glycerol-3-phosphate 3-phosphatidyltransferase | Glycerol-3-phosphate + CDP-1,2-diisotetradecanoylglycerol <-> CMP + Diisotetradecanoylphosphatidylglycerophosphate | cytosol | 2.7.8.5 | 1613_._137_._peg_._1812 | -
Phosphatidylglycerol synthase (n-C12:0) | Glycerol-3-phosphate + CDP-1,2-didodecanoylglycerol <-> CMP + Phosphatidylglycerophosphate didodecanoyl | cytosol | 2.7.8.5 | 1613_._137_._peg_._1812 | -
Phosphatidylglycerol synthase (n-C16:1) | Glycerol-3-phosphate + CDP-1,2-dihexadec-9-enoylglycerol <-> CMP + Phosphatidylglycerophosphate dihexadec-9-enoyl | cytosol | 2.7.8.5 | 1613_._137_._peg_._1812 | -
Lysophospholipase L2 (2-acylglycerophosphotidate, n-C18:0) | 2 H+ + Glycerol-3-phosphate + ocdca -> H2O + 2-octadecanoyl-sn-glycerol 3-phosphate | cytosol | 3.1.1.5 | - | -
Phospholipase A1 (phosphatidate, n-C18:0) (periplasm) | H+ + ocdca + 2-octadecanoyl-sn-glycerol 3-phosphate -> H2O + 1,2-dioctadecanoyl-sn-glycerol 3-phosphate | cytosol | 3.1.1.32 | - | -
CDP-diacylglycerol synthetase (n-C18:0) | CTP + 1,2-dioctadecanoyl-sn-glycerol 3-phosphate <-> PPi + H+ + CDP-1,2-dioctadecanoylglycerol | cytosol | 2.7.7.41 | 1613_._137_._peg_._428 | -
diacylglycerol kinase (n-C18:0) | ATP + 1,2-Diacyl-sn-glycerol dioctadecanoyl <-> ADP + 1,2-dioctadecanoyl-sn-glycerol 3-phosphate | cytosol | 2.7.1.107 | 1613_._137_._peg_._500 | -
isoheptadecanoyl-glycerol-3-phosphate O-acyltransferase | Glycerol-3-phosphate + fa11coa -> CoA + 1-isoheptadecanoyl-sn-glycerol 3-phosphate | cytosol | 2.3.1.15 | - | -
isoheptadecanoyl-1-acylglycerol-3-phosphate O-acyltransferase | fa11coa + 1-isoheptadecanoyl-sn-glycerol 3-phosphate -> CoA + H+ + 1,2-diisoheptadecanoyl-sn-glycerol 3-phosphate | cytosol | 2.3.1.51 | - | -
isoheptadecanoyl-Diacylglycerol kinase | ATP + 1,2-Diisoheptadecanoyl-sn-glycerol <-> ADP + 1,2-diisoheptadecanoyl-sn-glycerol 3-phosphate | cytosol | 2.7.1.107 | 1613_._137_._peg_._500 | -
isoheptadecanoyl-phosphatidate cytidylyltransferase | CTP + 1,2-diisoheptadecanoyl-sn-glycerol 3-phosphate <-> PPi + H+ + CDP-1,2-diisoheptadecanoylglycerol | cytosol | 2.7.7.41 | 1613_._137_._peg_._428 | -
isoheptadecanoyl-CDPdiacylglycerol-serine O-phosphatidyltransferase | L-Serine + CDP-1,2-diisoheptadecanoylglycerol -> CMP + 2 H+ + Diisoheptadecanoylphosphatidylserine | cytosol | 2.7.8.8 | - | -
isoheptadecanoyl-phosphatidylserine decarboxylase | 2 H+ + Diisoheptadecanoylphosphatidylserine -> CO2 + Diisoheptadecanoylphosphatidylethanolamine | cytosol | 4.1.1.65 | - | -
anteisoheptadecanoyl-CDPdiacylglycerol-serine O-phosphatidyltransferase | L-Serine + CDP-1,2-dianteisoheptadecanoylglycerol -> CMP + 2 H+ + Dianteisoheptadecanoylphosphatidylserine | cytosol | 2.7.8.8 | - | -
anteisoheptadecanoyl-phosphatidylserine decarboxylase | 2 H+ + Dianteisoheptadecanoylphosphatidylserine -> CO2 + Dianteisoheptadecanoylphosphatidylethanolamine | cytosol | 4.1.1.65 | - | -
12-methyl-tetra-decanoyl-ACP:[acyl-carrier-protein] transferase | CoA + 2 H+ + 12-methyl-tetra-decanoyl-ACP <-> fa4coa + ACP | cytosol | 2.3.1.0 | 1613_._137_._peg_._136 | -
12-methyl-tridecanoyl-ACP:[acyl-carrier-protein] transferase | CoA + 2 H+ + 12-methyl-tridecanoyl-ACP <-> fa1coa + ACP | cytosol | 2.3.1.0 | 1613_._137_._peg_._136 | -
15-methyl-hexa-decanoyl-ACP:[acyl-carrier-protein] transferase | CoA + 2 H+ + 15-methyl-hexa-decanoyl-ACP <-> fa11coa + ACP | cytosol | 2.3.1.0 | 1613_._137_._peg_._136 | -
14-methyl-pentadecanoyl-ACP:[acyl-carrier-protein] transferase | CoA + 2 H+ + 14-methyl-pentadecanoyl-ACP <-> fa6coa + ACP | cytosol | 2.3.1.0 | 1613_._137_._peg_._136 | -
3-methylbutanoyl-CoA:[acyl-carrier-protein] transferase | Isovaleryl-CoA + ACP <-> CoA + H+ + isovaleryl-ACP | cytosol | 2.3.1.0 | 1613_._137_._peg_._136 | -
3-methylbutanoyl-ACP:malonyl-[acyl-carrier-protein] C-acyltransferase (decarboxylating) | Malonyl-acyl-carrierprotein- + isovaleryl-ACP -> CO2 + ACP + 5-methyl-3-oxo-hexanoyl-ACP | cytosol | 2.3.1.0 | 1613_._137_._peg_._134 and 1613_._137_._peg_._138 | -
5-methyl-3-oxo-hexanoyl-ACP:NADP+ oxidoreductase | NADPH + H+ + 5-methyl-3-oxo-hexanoyl-ACP -> NADP + 5-methyl-3-hydroxy-hexanoyl-ACP | cytosol | 1.1.1.0 | - | -
5-methyl-3-hydroxy-hexanoyl-ACP hydro-lyase | 5-methyl-3-hydroxy-hexanoyl-ACP -> H2O + 5-methyl-trans-hex-2-enoyl-ACP | cytosol | 4.2.1.0 | - | -
5-methyl-trans-hex-2-enoyl-ACP:NAD+ oxidoreductase (A-specific) | NADH + H+ + 5-methyl-trans-hex-2-enoyl-ACP -> NAD + 5-methyl-hexanoyl-ACP | cytosol | 1.3.1.0 | 1613_._137_._peg_._128 | -
5-methyl-hexanoyl-ACP:malonyl-[acyl-carrier-protein] C-acyltransferase (decarboxylating) | Malonyl-acyl-carrierprotein- + 5-methyl-hexanoyl-ACP -> CO2 + ACP + 7-methyl-3-oxo-octanoyl-ACP | cytosol | 2.3.1.0 | 1613_._137_._peg_._134 and 1613_._137_._peg_._138 | -
7-methyl-3-oxo-octanoyl-ACP:NADP+ oxidoreductase | NADPH + H+ + 7-methyl-3-oxo-octanoyl-ACP -> NADP + 7-methyl-3-hydroxy-octanoyl-ACP | cytosol | 1.1.1.0 | - | -
7-methyl-3-hydroxy-octanoyl-ACP hydro-lyase | 7-methyl-3-hydroxy-octanoyl-ACP -> H2O + 7-methyl-trans-oct-2-enoyl-ACP | cytosol | 4.2.1.0 | - | -
7-methyl-trans-oct-2-enoyl-ACP:NAD+ oxidoreductase (A-specific) | NADH + H+ + 7-methyl-trans-oct-2-enoyl-ACP -> NAD + 7-methyl-octanoyl-ACP | cytosol | 1.3.1.0 | 1613_._137_._peg_._128 | -
7-methyl-octanoyl-ACP:malonyl-[acyl-carrier-protein] C-acyltransferase (decarboxylating) | Malonyl-acyl-carrierprotein- + 7-methyl-octanoyl-ACP -> CO2 + ACP + 9-methyl-3-oxo-decanoyl-ACP | cytosol | 2.3.1.0 | 1613_._137_._peg_._134 and 1613_._137_._peg_._138 | -
9-methyl-3-oxo-decanoyl-ACP:NADP+ oxidoreductase | NADPH + H+ + 9-methyl-3-oxo-decanoyl-ACP -> NADP + 9-methyl-3-hydroxy-decanoyl-ACP | cytosol | 1.1.1.0 | - | -
9-methyl-3-hydroxy-decanoyl-ACP hydro-lyase | 9-methyl-3-hydroxy-decanoyl-ACP -> H2O + 9-methyl-trans-dec-2-enoyl-ACP | cytosol | 4.2.1.0 | - | -
9-methyl-trans-dec-2-enoyl-ACP:NAD+ oxidoreductase (A-specific) | NADH + H+ + 9-methyl-trans-dec-2-enoyl-ACP -> NAD + 9-methyl-decanoyl-ACP | cytosol | 1.3.1.0 | 1613_._137_._peg_._128 | -
9-methyl-decanoyl-ACP:malonyl-[acyl-carrier-protein] C-acyltransferase (decarboxylating) | Malonyl-acyl-carrierprotein- + 9-methyl-decanoyl-ACP -> CO2 + ACP + 11-methyl-3-oxo-dodecanoyl-ACP | cytosol | 2.3.1.0 | 1613_._137_._peg_._134 and 1613_._137_._peg_._138 | -
11-methyl-3-oxo-dodecanoyl-ACP:NADP+ oxidoreductase | NADPH + H+ + 11-methyl-3-oxo-dodecanoyl-ACP -> NADP + 11-methyl-3-hydroxy-dodecanoyl-ACP | cytosol | 1.1.1.0 | - | -
11-methyl-3-hydroxy-dodecanoyl-ACP hydro-lyase | 11-methyl-3-hydroxy-dodecanoyl-ACP -> H2O + 11-methyl-trans-dodec-2-enoyl-ACP | cytosol | 4.2.1.0 | - | -
11-methyl-trans-dodec-2-enoyl-ACP:NAD+ oxidoreductase (A-specific) | NADH + H+ + 11-methyl-trans-dodec-2-enoyl-ACP -> NAD + 11-methyl-dodecanoyl-ACP | cytosol | 1.3.1.0 | 1613_._137_._peg_._128 | -
11-methyl-dodecanoyl-ACP:malonyl-[acyl-carrier-protein] C-acyltransferase (decarboxylating) | Malonyl-acyl-carrierprotein- + 11-methyl-dodecanoyl-ACP -> CO2 + ACP + 13-methyl-3-oxo-tetra-decanoyl-ACP | cytosol | 2.3.1.0 | 1613_._137_._peg_._134 and 1613_._137_._peg_._138 | -
13-methyl-3-oxo-tetra-decanoyl-ACP:NADP+ oxidoreductase | NADPH + H+ + 13-methyl-3-oxo-tetra-decanoyl-ACP -> NADP + 13-methyl-3-hydroxy-tetra-decanoyl-ACP | cytosol | 1.1.1.0 | - | -
13-methyl-3-hydroxy-tetra-decanoyl-ACP hydro-lyase | 13-methyl-3-hydroxy-tetra-decanoyl-ACP -> H2O + 13-methyl-trans-tetra-dec-2-enoyl-ACP | cytosol | 4.2.1.0 | - | -
13-methyl-trans-tetra-dec-2-enoyl-ACP:NAD+ oxidoreductase (A-specific) | NADH + H+ + 13-methyl-trans-tetra-dec-2-enoyl-ACP -> NAD + 13-methyl-tetra-decanoyl-ACP | cytosol | 1.3.1.0 | 1613_._137_._peg_._128 | -
13-methyl-tetra-decanoyl-ACP:malonyl-[acyl-carrier-protein] C-acyltransferase (decarboxylating) | Malonyl-acyl-carrierprotein- + 13-methyl-tetra-decanoyl-ACP -> CO2 + ACP + 15-methyl-3-oxo-hexa-decanoyl-ACP | cytosol | 2.3.1.0 | 1613_._137_._peg_._134 and 1613_._137_._peg_._138 | -
15-methyl-3-oxo-hexa-decanoyl-ACP:NADP+ oxidoreductase | NADPH + H+ + 15-methyl-3-oxo-hexa-decanoyl-ACP -> NADP + 15-methyl-3-hydroxy-hexa-decanoyl-ACP | cytosol | 1.1.1.0 | - | -
15-methyl-3-hydroxy-hexa-decanoyl-ACP hydro-lyase | 15-methyl-3-hydroxy-hexa-decanoyl-ACP -> H2O + 15-methyl-trans-hexa-dec-2-enoyl-ACP | cytosol | 4.2.1.0 | - | -
15-methyl-trans-hexa-dec-2-enoyl-ACP:NAD+ oxidoreductase (A-specific) | NADH + H+ + 15-methyl-trans-hexa-dec-2-enoyl-ACP -> NAD + 15-methyl-hexa-decanoyl-ACP | cytosol | 1.3.1.0 | 1613_._137_._peg_._128 | -
4-methyl-3-oxo-hexanoyl-ACP:NADP+ oxidoreductase | NADPH + H+ + 4-methyl-3-oxo-hexanoyl-ACP -> NADP + 4-methyl-3-hydroxy-hexanoyl-ACP | cytosol | 1.1.1.0 | - | -
4-methyl-3-hydroxy-hexanoyl-ACP hydro-lyase | 4-methyl-3-hydroxy-hexanoyl-ACP -> H2O + 4-methyl-trans-hex-2-enoyl-ACP | cytosol | 4.2.1.0 | - | -
4-methyl-trans-hex-2-enoyl-ACP:NAD+ oxidoreductase (A-specific) | NADH + H+ + 4-methyl-trans-hex-2-enoyl-ACP -> NAD + 4-methyl-hexanoyl-ACP | cytosol | 1.3.1.0 | 1613_._137_._peg_._128 | -
4-methyl-hexanoyl-ACP:malonyl-[acyl-carrier-protein] C-acyltransferase (decarboxylating) | Malonyl-acyl-carrierprotein- + 4-methyl-hexanoyl-ACP -> CO2 + ACP + 6-methyl-3-oxo-octanoyl-ACP | cytosol | 2.3.1.0 | 1613_._137_._peg_._134 and 1613_._137_._peg_._138 | -
6-methyl-3-oxo-octanoyl-ACP:NADP+ oxidoreductase | NADPH + H+ + 6-methyl-3-oxo-octanoyl-ACP -> NADP + 6-methyl-3-hydroxy-octanoyl-ACP | cytosol | 1.1.1.0 | - | -
6-methyl-3-hydroxy-octanoyl-ACP hydro-lyase | 6-methyl-3-hydroxy-octanoyl-ACP -> H2O + 6-methyl-trans-oct-2-enoyl-ACP | cytosol | 4.2.1.0 | - | -
6-methyl-trans-oct-2-enoyl-ACP:NAD+ oxidoreductase (A-specific) | NADH + H+ + 6-methyl-trans-oct-2-enoyl-ACP -> NAD + 6-methyl-octanoyl-ACP | cytosol | 1.3.1.0 | 1613_._137_._peg_._128 | -
6-methyl-octanoyl-ACP:malonyl-[acyl-carrier-protein] C-acyltransferase (decarboxylating) | Malonyl-acyl-carrierprotein- + 6-methyl-octanoyl-ACP -> CO2 + ACP + 8-methyl-3-oxo-decanoyl-ACP | cytosol | 2.3.1.0 | 1613_._137_._peg_._134 and 1613_._137_._peg_._138 | -
8-methyl-3-oxo-decanoyl-ACP:NADP+ oxidoreductase | NADPH + H+ + 8-methyl-3-oxo-decanoyl-ACP -> NADP + 8-methyl-3-hydroxy-decanoyl-ACP | cytosol | 1.1.1.0 | - | -
8-methyl-3-hydroxy-decanoyl-ACP hydro-lyase | 8-methyl-3-hydroxy-decanoyl-ACP -> H2O + 8-methyl-trans-dec-2-enoyl-ACP | cytosol | 4.2.1.0 | - | -
8-methyl-trans-dec-2-enoyl-ACP:NAD+ oxidoreductase (A-specific) | NADH + H+ + 8-methyl-trans-dec-2-enoyl-ACP -> NAD + 8-methyl-decanoyl-ACP | cytosol | 1.3.1.0 | 1613_._137_._peg_._128 | -
8-methyl-decanoyl-ACP:malonyl-[acyl-carrier-protein] C-acyltransferase (decarboxylating) | Malonyl-acyl-carrierprotein- + 8-methyl-decanoyl-ACP -> CO2 + ACP + 10-methyl-3-oxo-dodecanoyl-ACP | cytosol | 2.3.1.0 | 1613_._137_._peg_._134 and 1613_._137_._peg_._138 | -
10-methyl-3-oxo-dodecanoyl-ACP:NADP+ oxidoreductase | NADPH + H+ + 10-methyl-3-oxo-dodecanoyl-ACP -> NADP + 10-methyl-3-hydroxy-dodecanoyl-ACP | cytosol | 1.1.1.0 | - | -
10-methyl-3-hydroxy-dodecanoyl-ACP hydro-lyase | 10-methyl-3-hydroxy-dodecanoyl-ACP -> H2O + 10-methyl-trans-dodec-2-enoyl-ACP | cytosol | 4.2.1.0 | - | -
10-methyl-trans-dodec-2-enoyl-ACP:NAD+ oxidoreductase (A-specific) | NADH + H+ + 10-methyl-trans-dodec-2-enoyl-ACP -> NAD + 10-methyl-dodecanoyl-ACP | cytosol | 1.3.1.0 | 1613_._137_._peg_._128 | -
10-methyl-dodecanoyl-ACP:malonyl-[acyl-carrier-protein] C-acyltransferase (decarboxylating) | Malonyl-acyl-carrierprotein- + 10-methyl-dodecanoyl-ACP -> CO2 + ACP + 12-methyl-3-oxo-tetra-decanoyl-ACP | cytosol | 2.3.1.0 | 1613_._137_._peg_._134 and 1613_._137_._peg_._138 | -
12-methyl-3-oxo-tetra-decanoyl-ACP:NADP+ oxidoreductase | NADPH + H+ + 12-methyl-3-oxo-tetra-decanoyl-ACP -> NADP + 12-methyl-3-hydroxy-tetra-decanoyl-ACP | cytosol | 1.1.1.0 | - | -
12-methyl-3-hydroxy-tetra-decanoyl-ACP hydro-lyase | 12-methyl-3-hydroxy-tetra-decanoyl-ACP -> H2O + 12-methyl-trans-tetra-dec-2-enoyl-ACP | cytosol | 4.2.1.0 | - | -
12-methyl-trans-tetra-dec-2-enoyl-ACP:NAD+ oxidoreductase (A-specific) | NADH + H+ + 12-methyl-trans-tetra-dec-2-enoyl-ACP -> NAD + 12-methyl-tetra-decanoyl-ACP | cytosol | 1.3.1.0 | 1613_._137_._peg_._128 | -
12-methyl-tetra-decanoyl-ACP:malonyl-[acyl-carrier-protein] C-acyltransferase (decarboxylating) | Malonyl-acyl-carrierprotein- + 12-methyl-tetra-decanoyl-ACP -> CO2 + ACP + 14-methyl-3-oxo-hexa-decanoyl-ACP | cytosol | 2.3.1.0 | 1613_._137_._peg_._134 and 1613_._137_._peg_._138 | -
14-methyl-3-oxo-hexa-decanoyl-ACP:NADP+ oxidoreductase | NADPH + H+ + 14-methyl-3-oxo-hexa-decanoyl-ACP -> NADP + 14-methyl-3-hydroxy-hexa-decanoyl-ACP | cytosol | 1.1.1.0 | - | -
14-methyl-3-hydroxy-hexa-decanoyl-ACP hydro-lyase | 14-methyl-3-hydroxy-hexa-decanoyl-ACP -> H2O + 14-methyl-trans-hexa-dec-2-enoyl-ACP | cytosol | 4.2.1.0 | - | -
14-methyl-trans-hexa-dec-2-enoyl-ACP:NAD+ oxidoreductase (A-specific) | NADH + H+ + 14-methyl-trans-hexa-dec-2-enoyl-ACP -> NAD + 14-methyl-hexa-decanoyl-ACP | cytosol | 1.3.1.0 | 1613_._137_._peg_._128 | -
DNA replication | -> DNA replication | cytosol | - | 1613_._137_._peg_._1174 and 1613_._137_._peg_._1518 and 1613_._137_._peg_._1520 and 1613_._137_._peg_._1521 and 1613_._137_._peg_._1524 and 1613_._137_._peg_._1525 and 1613_._137_._peg_._160 and 1613_._137_._peg_._1643 and 1613_._137_._peg_._166 and 1613_._137_._peg_._1674 and 1613_._137_._peg_._191 and 1613_._137_._peg_._206 and 1613_._137_._peg_._525 and 1613_._137_._peg_._530 and 1613_._137_._peg_._531 and 1613_._137_._peg_._540 and 1613_._137_._peg_._557 and 1613_._137_._peg_._561 and 1613_._137_._peg_._562 | -
ATP:guanidinoethyyl-methyl-phosphate phosphotransferase | ATP + Guanidinoethyl methyl phosphate <-> ADP + H+ + N'-Phosphoguanidinoethyl methyl phosphate | cytosol | 2.7.3.7 | 1613_._137_._peg_._154 | -
O-Succinylbenzoyl-CoA 1,4-dihydroxy-2-naphthoate-lyase | Succinylbenzoyl-CoA -> CoA + 1-4-Dihydroxy-2-naphthoate | cytosol | 4.1.3.36 | 1613_._137_._peg_._1349 | -
ATP:D-ribose-5-phosphate 1-phosphotransferase | ATP + H+ + ribose-5-phosphate <-> ADP + Ribose 1,5-bisphosphate | cytosol | 2.7.1.18 | 1613_._137_._peg_._270 | -
isopentadecanoyl-lipoteichoic acid synthesis (n=24), linked, glucose substituted | 24 UDP-glucose + Isopentadecanoyllipoteichoic acid (n=24), linked, unsubstituted <-> 24 UDP + Isopentadecanoyllipoteichoic acid (n=24), linked, glucose substituted | cytosol | 2.4.1.52 | 1613_._137_._peg_._1971 or 1613_._137_._peg_._1972 | -
rxn03463 | CMP-N-acetylneuraminate + GT1a <-> CMP + H+ + GQ1 | cytosol | 2.4.99.8 | 1613_._137_._peg_._1025 | -
Lactose galactohydrolase | H2O + LACT <-> D-Glucose + Galactose | cytosol | 3.2.1.108, 3.2.1.23 | 1613_._137_._peg_._612 or 1613_._137_._peg_._611 | -
Maltodextrin glucosidase (maltopentaose) | H2O + Maltopentaose <-> D-Glucose + Maltotetraose | cytosol | - | 1613_._137_._peg_._1213 | -
Maltodextrin glucosidase (maltohexaose) | H2O + Maltohexaose <-> D-Glucose + Maltopentaose | cytosol | - | 1613_._137_._peg_._1213 | -
Maltodextrin glucosidase (maltotetraose) | H2O + Maltotetraose <-> D-Glucose + Amylotriose | cytosol | - | 1613_._137_._peg_._1213 | -
D-glucose aldose-ketose-isomerase | D-Glucose <-> D-Fructose | cytosol | 5.3.1.5 | 1613_._137_._peg_._1723 or 1613_._137_._peg_._1978 or 1613_._137_._peg_._287 or 1613_._137_._peg_._4 or 1613_._137_._peg_._712 | -
ATP:D-fructose 6-phosphotransferase | ATP + D-Fructose <-> ADP + H+ + D-fructose-6-phosphate | cytosol | 2.7.1.1, 2.7.1.4 | 1613_._137_._peg_._711 | -
ITP:D-fructose-6-phosphate 1-phosphotransferase | ITP + D-fructose-6-phosphate <-> H+ + IDP + D-fructose-1,6-bisphosphate | cytosol | 2.7.1.11 | 1613_._137_._peg_._1274 or 1613_._137_._peg_._1707 | -
UTP:D-fructose-6-phosphate 1-phosphotransferase | UTP + D-fructose-6-phosphate <-> UDP + H+ + D-fructose-1,6-bisphosphate | cytosol | 2.7.1.11 | 1613_._137_._peg_._1274 or 1613_._137_._peg_._1707 | -